CoA synthesis in Aeromonas hydrophila ML09 119
Subsystem of AGORA2 Aeromonas hydrophila ML09 119, a genome-scale metabolic model of Aeromonas hydrophila ML09 119, version 2.01. It holds 13 reactions and 10 genes.

reaction | equation | compartment | EC | gene rule | PMID
r0578: ATP:Pantothenate 4-Phosphotransferase | ATP + pantetheine <-> ADP + H+ + Pantetheine 4-phosphate | cytosol | 2.7.1.33 | 1288394.3.4326_7.peg | -
PTPAT: Phosphopantetheine Adenylyltransferase (Ec 2.7.7.3) | ATP + H+ + Pantetheine 4-phosphate -> Dephospho-CoA + Diphosphate | cytosol | - | 1288394.3.175_15.peg | -
DPCOAK: Dephospho Coenzyme A Kinase | ATP + Dephospho-CoA -> ADP + CoA + H+ | cytosol | 2.7.1.24 | 1288394.3.4166_12.peg | -
2DHPL: 2 dehydropantoate formaldehyde lyase 3 methyl 2 oxobutanoate forming | 2-Dehydropantoate <-> 3-methyl-2-oxobutanoate + formaldehyde | cytosol | - | AHML_RS04325 | -
MOHMT: 3-methyl-2-oxobutanoate hydroxymethyltransferase | 3-methyl-2-oxobutanoate + H2O + 5,10-Methylenetetrahydrofolate -> 2-Dehydropantoate + 5,6,7,8-Tetrahydrofolate | cytosol | 2.1.2.11 | 1288394.3.3797.peg | -
DPR: 2-dehydropantoate 2-reductase | 2-Dehydropantoate + H+ + NADPH -> NADP+ + (R)-Pantoate | cytosol | 1.1.1.169 | 1288394.3.1212.peg | -
PANTS: pantothenate synthase | beta-alanine + ATP + (R)-Pantoate -> AMP + H+ + (R)-Pantothenate + Diphosphate | cytosol | 6.3.2.1 | 1288394.3.3799.peg | -
PNTK: Pantothenate Kinase | ATP + (R)-Pantothenate -> D-4-Phosphopantothenate + ADP + H+ | cytosol | 2.7.1.33 | 1288394.3.4326_7.peg | -
PPNCL3: Phosphopantothenate-Cysteine Ligase | D-4-Phosphopantothenate + ATP + L-cysteine -> N-((R)-4-Phosphopantothenoyl)-L-cysteine + AMP + H+ + Diphosphate | cytosol | 6.3.2.-, 6.3.2.5 | AHML_RS00870 | -
PPCDC: Phosphopantothenoylcysteine Decarboxylase | N-((R)-4-Phosphopantothenoyl)-L-cysteine + H+ -> CO2 + Pantetheine 4-phosphate | cytosol | 4.1.1.36 | 1288394.3.169.peg | -
r0671: (R)-4-Phosphopantothenate:L-Cysteine Ligase Ec:6.3.2.5 | D-4-Phosphopantothenate + CTP + L-cysteine -> N-((R)-4-Phosphopantothenoyl)-L-cysteine + CMP + H+ + Diphosphate | cytosol | 6.3.2.5 | 1288394.3.169.peg | -
ACPS1: acyl-carrier protein synthase | apoprotein + CoA -> acyl carrier protein + H+ + adenosine 3,5-bismonophosphate(4-) | cytosol | 2.7.8.7 | - | -
ACPpds: [acyl-carrier-protein] phosphodiesterase | acyl carrier protein + H2O -> apoprotein + H+ + Pantetheine 4-phosphate | cytosol | 3.1.4.14 | AHML_RS09240 | -